One subsystem of Halo_GEM_v1.1 (Halo-GEM), a genome-scale metabolic model of an organism that the file does not name: 3 reactions and 3 genes.

1. carboxy-S-adenosyl-L-methionine synthase
   Prephenate + S-Adenosyl-L-methionine => S-adenosyl-S-carboxymethyl-L-homocysteine + H2O + 3-phenyl-2-oxopropanoate  (cytosol)
   Genes: TD01GL002405

2. tRNA U34 carboxymethyltransferase
   5-HYDROXYU34-TRNA + S-adenosyl-S-carboxymethyl-L-homocysteine => 5-oxyacetylU34-tRNA + S-Adenosyl-L-homocysteine + H+  (cytosol)
   Genes: TD01GL002406

3. tRNA cmo5U34 methyltransferase
   5-oxyacetylU34-tRNA + S-Adenosyl-L-methionine => 5-methoxycarbonylmethoxyU34-tRNA + S-Adenosyl-L-homocysteine  (cytosol)
   Genes: TD01GL002425

Genes: TD01GL002425, TD01GL002406, TD01GL002405

Subsystem: 5-(methoxycarbonylmethoxy)uridine biosynthesis